SRR9222289.asm1 (Gibbons-Lab/2021_microbiome_course_data): Transport, Inner Membrane (part 1 of 2)
Organism: an organism or community that the file does not name
200 reactions and 86 genes.
The model file names no subsystems; reactions are grouped by the subsystem or pathway that their identifiers have in BiGG, VMH, KEGG or MetaCyc, so a group may be only a fragment of its pathway.

reaction | equation | compartment | EC | gene rule | PMID
12DGR120tipp: 1,2 diacylglycerol transport via flipping (periplasm to cytoplasm, n-C12:0) | 1,2-Diacyl-sn-glycerol (didodecanoyl, n-C12:0) [periplasm] → 1,2-Diacyl-sn-glycerol (didodecanoyl, n-C12:0) [cytosol] | several | - | - | -
12DGR140tipp: 1,2 diacylglycerol transport via flipping (periplasm to cytoplasm, n-C14:0) | 1,2-Diacyl-sn-glycerol (ditetradecanoyl, n-C14:0) [periplasm] → 1,2-Diacyl-sn-glycerol (ditetradecanoyl, n-C14:0) [cytosol] | several | - | - | -
12DGR141tipp: 1,2 diacylglycerol transport via flipping (periplasm to cytoplasm, n-C14:1) | 1,2-Diacyl-sn-glycerol (ditetradec-7-enoyl, n-C14:1) [periplasm] → 1,2-Diacyl-sn-glycerol (ditetradec-7-enoyl, n-C14:1) [cytosol] | several | - | - | -
12DGR160tipp: 1,2 diacylglycerol transport via flipping (periplasm to cytoplasm, n-C16:0) | 1,2-Diacyl-sn-glycerol (dihexadecanoyl, n-C16:0) [periplasm] → 1,2-Diacyl-sn-glycerol (dihexadecanoyl, n-C16:0) [cytosol] | several | - | - | -
12DGR161tipp: 1,2 diacylglycerol transport via flipping (periplasm to cytoplasm, n-C16:1) | 1,2-Diacyl-sn-glycerol (dihexadec-9-enoyl, n-C16:1) [periplasm] → 1,2-Diacyl-sn-glycerol (dihexadec-9-enoyl, n-C16:1) [cytosol] | several | - | - | -
12DGR180tipp: 1,2 diacylglycerol transport via flipping (periplasm to cytoplasm, n-C18:0) | 1,2-Diacyl-sn-glycerol (dioctadecanoyl, n-C18:0) [periplasm] → 1,2-Diacyl-sn-glycerol (dioctadecanoyl, n-C18:0) [cytosol] | several | - | - | -
12DGR181tipp: 1,2 diacylglycerol transport via flipping (periplasm to cytoplasm, n-C18:1) | 1,2-Diacyl-sn-glycerol (dioctadec-11-enoyl, n-C18:1) [periplasm] → 1,2-Diacyl-sn-glycerol (dioctadec-11-enoyl, n-C18:1) [cytosol] | several | - | - | -
14GLUCANabcpp: 1,4-alpha-D-glucan transport via ABC system (periplasm) | 1,4-alpha-D-glucan [periplasm] + ATP [cytosol] + H2O [cytosol] → 1,4-alpha-D-glucan [cytosol] + ADP [cytosol] + H+ [cytosol] + Phosphate [cytosol] | several | - | k141_103_89 | -
25DKGLCNt2rpp: 2 5 diketo D gluconate transport via proton symport  reversible  periplasm | 2,5-diketo-D-gluconate [periplasm] + H+ [periplasm] → 2,5-diketo-D-gluconate [cytosol] + H+ [cytosol] | several | - | - | -
2AGPA141tipp: 2-Acyl-sn-glycero-3-phosphatidate (n-C14:1) transporter via facilitated diffusion (periplasm) | 2-tetradec-7-enoyl-sn-glycerol 3-phosphate [periplasm] → 2-tetradec-7-enoyl-sn-glycerol 3-phosphate [cytosol] | several | - | - | -
2AGPE120tipp: 2-Acyl-sn-glycero-3-phosphoethanolamine (n-C12:0) transporter via facilitated diffusion (periplasm) | 2-Acyl-sn-glycero-3-phosphoethanolamine (n-C12:0) [periplasm] → 2-Acyl-sn-glycero-3-phosphoethanolamine (n-C12:0) [cytosol] | several | - | - | -
2AGPE140tipp: 2-Acyl-sn-glycero-3-phosphoethanolamine (n-C14:0) transporter via facilitated diffusion (periplasm) | 2-Acyl-sn-glycero-3-phosphoethanolamine (n-C14:0) [periplasm] → 2-Acyl-sn-glycero-3-phosphoethanolamine (n-C14:0) [cytosol] | several | - | - | -
2AGPE141tipp: 2-Acyl-sn-glycero-3-phosphoethanolamine (n-C14:1) transporter via facilitated diffusion (periplasm) | 2-Acyl-sn-glycero-3-phosphoethanolamine (n-C14:1) [periplasm] → 2-Acyl-sn-glycero-3-phosphoethanolamine (n-C14:1) [cytosol] | several | - | - | -
2AGPE161tipp: 2-Acyl-sn-glycero-3-phosphoethanolamine (n-C16:1) transporter via facilitated diffusion (periplasm) | 2-Acyl-sn-glycero-3-phosphoethanolamine (n-C16:1) [periplasm] → 2-Acyl-sn-glycero-3-phosphoethanolamine (n-C16:1) [cytosol] | several | - | - | -
2AGPE181tipp: 2-Acyl-sn-glycero-3-phosphoethanolamine (n-C18:1) transporter via facilitated diffusion (periplasm) | 2-Acyl-sn-glycero-3-phosphoethanolamine (n-C18:1) [periplasm] → 2-Acyl-sn-glycero-3-phosphoethanolamine (n-C18:1) [cytosol] | several | - | - | -
2AGPG120tipp: 2-Acyl-sn-glycero-3-phosphoglycerol (n-C12:0) transporter via facilitated diffusion (periplasm) | 2-Acyl-sn-glycero-3-phosphoglycerol (n-C12:0) [periplasm] → 2-Acyl-sn-glycero-3-phosphoglycerol (n-C12:0) [cytosol] | several | - | - | -
2AGPG140tipp: 2-Acyl-sn-glycero-3-phosphoglycerol (n-C14:0) transporter via facilitated diffusion (periplasm) | 2-Acyl-sn-glycero-3-phosphoglycerol (n-C14:0) [periplasm] → 2-Acyl-sn-glycero-3-phosphoglycerol (n-C14:0) [cytosol] | several | - | - | -
2AGPG141tipp: 2-Acyl-sn-glycero-3-phosphoglycerol (n-C14:1) transporter via facilitated diffusion (periplasm) | 2-Acyl-sn-glycero-3-phosphoglycerol (n-C14:1) [periplasm] → 2-Acyl-sn-glycero-3-phosphoglycerol (n-C14:1) [cytosol] | several | - | - | -
2AGPG160tipp: 2-Acyl-sn-glycero-3-phosphoglycerol (n-C16:0) transporter via facilitated diffusion (periplasm) | 2-Acyl-sn-glycero-3-phosphoglycerol (n-C16:0) [periplasm] → 2-Acyl-sn-glycero-3-phosphoglycerol (n-C16:0) [cytosol] | several | - | - | -
2AGPG161tipp: 2-Acyl-sn-glycero-3-phosphoglycerol (n-C16:1) transporter via facilitated diffusion (periplasm) | 2-Acyl-sn-glycero-3-phosphoglycerol (n-C16:1) [periplasm] → 2-Acyl-sn-glycero-3-phosphoglycerol (n-C16:1) [cytosol] | several | - | - | -
2AGPG180tipp: 2-Acyl-sn-glycero-3-phosphoglycerol (n-C18:0) transporter via facilitated diffusion (periplasm) | 2-Acyl-sn-glycero-3-phosphoglycerol (n-C18:0) [periplasm] → 2-Acyl-sn-glycero-3-phosphoglycerol (n-C18:0) [cytosol] | several | - | - | -
2AGPG181tipp: 2-Acyl-sn-glycero-3-phosphoglycerol (n-C18:1) transporter via facilitated diffusion (periplasm) | 2-Acyl-sn-glycero-3-phosphoglycerol (n-C18:1) [periplasm] → 2-Acyl-sn-glycero-3-phosphoglycerol (n-C18:1) [cytosol] | several | - | - | -
2DHGLCNkt_tpp: 2 ketogluconate transporter | 2-Dehydro-D-gluconate [periplasm] + H+ [periplasm] → 2-Dehydro-D-gluconate [cytosol] + H+ [cytosol] | several | - | - | -
4HBZt3pp: 4-hydroxybenzoate transport out via antiporter | 4-Hydroxybenzoate [cytosol] + H+ [periplasm] → 4-Hydroxybenzoate [periplasm] + H+ [cytosol] | several | - | k141_173_18 | -
4OXPTNtpp: 4 Oxopentanoate transport via Na symport | 4 Oxopentanoate [periplasm] + Sodium [periplasm] → 4 Oxopentanoate [cytosol] + Sodium [cytosol] | several | - | - | -
ACGAptspp: N-Acetyl-D-glucosamine transport via PEP:Pyr PTS  (periplasm) | N-Acetyl-D-glucosamine [periplasm] + Phosphoenolpyruvate [cytosol] → N-Acetyl-D-glucosamine 6-phosphate [cytosol] + Pyruvate [cytosol] | several | - | k141_10_73 | -
ADEt2rpp: Adenine transport via proton symport (reversible) (periplasm) | Adenine [periplasm] + H+ [periplasm] → Adenine [cytosol] + H+ [cytosol] | several | - | k141_128_47 or k141_134_38 | -
ADNt2pp: Adenosine transport in via proton symport (periplasm) | Adenosine [periplasm] + H+ [periplasm] → Adenosine [cytosol] + H+ [cytosol] | several | - | k141_128_13 | -
AEPabcpp: AEP transport via ABC system periplasm | 2-Aminoethylphosphonate [periplasm] + ATP [cytosol] + H2O [cytosol] → 2-Aminoethylphosphonate [cytosol] + ADP [cytosol] + H+ [cytosol] + Phosphate [cytosol] | several | - | k141_57_71 | -
ALAabcpp: L-alanine transport via ABC system (periplasm) | L-Alanine [periplasm] + ATP [cytosol] + H2O [cytosol] → ADP [cytosol] + L-Alanine [cytosol] + H+ [cytosol] + Phosphate [cytosol] | several | - | k141_31_14 or (k141_29_1 and k141_31_14) | -
ALAt4pp: L-alanine transport in via sodium symport (periplasm) | L-Alanine [periplasm] + Sodium [periplasm] → L-Alanine [cytosol] + Sodium [cytosol] | several | - | k141_64_52 | -
APCtpp: Ampicilin transport  periplasm | Ampicillin [periplasm] → Ampicillin [cytosol] | several | - | - | -
ARBabcpp: L-arabinose transport via ABC system (periplasm) | L-Arabinose [periplasm] + ATP [cytosol] + H2O [cytosol] → ADP [cytosol] + L-Arabinose [cytosol] + H+ [cytosol] + Phosphate [cytosol] | several | 3.6.3.17 | k141_57_71 | -
ARBt2rpp: L-arabinose transport via proton symport (periplasm) | L-Arabinose [periplasm] + H+ [periplasm] → L-Arabinose [cytosol] + H+ [cytosol] | several | - | k141_128_1 | -
ARGabcpp: L-arginine transport via ABC system (periplasm) | L-Arginine [periplasm] + ATP [cytosol] + H2O [cytosol] → ADP [cytosol] + L-Arginine [cytosol] + H+ [cytosol] + Phosphate [cytosol] | several | 3.6.3.21 | k141_104_49 or k141_106_20 or k141_40_210 or k141_57_129 or k141_65_110 | -
ASO3t4pp: Arsenite transporter via sodium antiport (periplasm) | Arsenite [cytosol] + Sodium [periplasm] → Arsenite [periplasm] + Sodium [cytosol] | several | - | k141_11_13 | -
ASPabcpp: L-aspartate transport via ABC system (periplasm) | L-Aspartate [periplasm] + ATP [cytosol] + H2O [cytosol] → ADP [cytosol] + L-Aspartate [cytosol] + H+ [cytosol] + Phosphate [cytosol] | several | 3.6.3.21 | k141_10_21 or k141_20_9 or k141_40_210 or k141_64_90 or k141_65_110 | -
ASPtpp: L-aspartate uptake via facillitated diffusion | L-Aspartate [periplasm] ⇌ L-Aspartate [cytosol] | several | - | k141_57_127 | -
SUCASPtpp: Succinate:aspartate antiporter (periplasm) | L-Aspartate [periplasm] + Succinate [cytosol] ⇌ L-Aspartate [cytosol] + Succinate [periplasm] | several | - | k141_103_112 | -
SUCCt1pp: Succinate transport via diffusion in (periplasm) | Succinate [periplasm] ⇌ Succinate [cytosol] | several | - | k141_57_127 | -
SUCFUMtpp: Succinate:fumarate antiporter (periplasm) | Fumarate [periplasm] + Succinate [cytosol] ⇌ Fumarate [cytosol] + Succinate [periplasm] | several | - | k141_103_112 | -
FUMt1pp: Fumarate transport via diffusion in (periplasm) | Fumarate [periplasm] ⇌ Fumarate [cytosol] | several | - | k141_57_127 | -
SUCCt2_3pp: Succintate transport via proton symport (3 H) (periplasm) | 3 H+ [periplasm] + Succinate [periplasm] → 3 H+ [cytosol] + Succinate [cytosol] | several | - | k141_103_112 | -
SUCMALtpp: Succinate:malate antiporter (periplasm) | L-Malate [periplasm] + Succinate [cytosol] ⇌ L-Malate [cytosol] + Succinate [periplasm] | several | - | k141_103_112 | -
SUCTARTtpp: Succinate:D-tartrate antiporter (periplasm) | Succinate [cytosol] + D-tartrate [periplasm] ⇌ Succinate [periplasm] + D-tartrate [cytosol] | several | - | k141_103_112 | -
TARTRDtpp: D Tartrate facilitated transport periplasm | D-tartrate [periplasm] ⇌ D-tartrate [cytosol] | several | - | k141_137_249 | -
ASPt2_3pp: L-asparate transport via proton symport (3 H) (periplasm) | L-Aspartate [periplasm] + 3 H+ [periplasm] → L-Aspartate [cytosol] + 3 H+ [cytosol] | several | - | k141_103_112 | -
CA2abcpp: Calcium transport via ABC system (periplasm) | ATP [cytosol] + Calcium [periplasm] + H2O [cytosol] → ADP [cytosol] + Calcium [cytosol] + H+ [cytosol] + Phosphate [cytosol] | several | 3.6.3.8 | k141_103_34 | -
CD2t4pp: Cadmium (Cd+2) transport out via proton antiport (periplasm) | Cadmium [cytosol] + H+ [periplasm] + Potassium [periplasm] → Cadmium [periplasm] + H+ [cytosol] + Potassium [cytosol] | several | - | (k141_48_26 and k141_88_25) or (k141_88_23 and k141_88_25) or (k141_48_26 and k141_4_35 and k141_88_25) or (k141_4_35 and k141_88_23 and k141_88_25) | -
CGLYabcpp: L-Cysteinylglycine (Cys-Gly) transport via ABC system (periplasm) | ATP [cytosol] + Cys Gly [periplasm] + H2O [cytosol] → ADP [cytosol] + Cys Gly [cytosol] + H+ [cytosol] + Phosphate [cytosol] | several | - | - | -
CHLabcpp: Choline transport via ABC system (periplasm) | ATP [cytosol] + Choline [periplasm] + H2O [cytosol] → ADP [cytosol] + Choline [cytosol] + H+ [cytosol] + Phosphate [cytosol] | several | - | k141_103_169 or k141_128_42 or k141_137_238 or (k141_103_169 and k141_103_170) | -
CMt2ppi: Chloramphenicol transport via diffusion  periplasm to cytosol | Chloramphenicol [periplasm] → Chloramphenicol [cytosol] | several | - | - | -
CO2tpp: CO2 transporter via diffusion (periplasm) | CO2 [periplasm] ⇌ CO2 [cytosol] | several | - | none (spontaneous) | -
COBALTt4pp: Cobalt transport out via proton antiporter (periplasm) | Co2+ [cytosol] + H+ [periplasm] + Potassium [periplasm] → Co2+ [periplasm] + H+ [cytosol] + Potassium [cytosol] | several | - | (k141_48_26 and k141_88_25) or (k141_88_23 and k141_88_25) or (k141_48_26 and k141_4_35 and k141_88_25) or (k141_4_35 and k141_88_23 and k141_88_25) | -
CRNabcpp: L-carnitine transport via ABC system (periplasm) | ATP [cytosol] + L-Carnitine [periplasm] + H2O [cytosol] → ADP [cytosol] + L-Carnitine [cytosol] + H+ [cytosol] + Phosphate [cytosol] | several | - | k141_137_238 or (k141_103_169 and k141_103_170) | -
CTBTabcpp: Crotonobetaine transport via ABC system (periplasm) | ATP [cytosol] + Crotonobetaine [periplasm] + H2O [cytosol] → ADP [cytosol] + Crotonobetaine [cytosol] + H+ [cytosol] + Phosphate [cytosol] | several | - | k141_103_169 and k141_103_170 | -
CTBTt2rpp: Cronobetaine outward transport (H+ antiport) | Crotonobetaine [periplasm] + H+ [periplasm] ⇌ Crotonobetaine [cytosol] + H+ [cytosol] | several | - | - | -
CUabcpp: Copper transport via ABC system (periplasm) | ATP [cytosol] + Copper [periplasm] + H2O [cytosol] → ADP [cytosol] + Copper [cytosol] + H+ [cytosol] + Phosphate [cytosol] | several | 3.6.3.4 | k141_54_42 or (k141_137_76 and k141_30_13) | -
Cotpp: Co transport via diffusion (periplasm to cytosol) | Carbon monoxide [periplasm] ⇌ Carbon monoxide [cytosol] | several | - | none (spontaneous) | -
DADNt2pp: Deoxyadenosine transport in via proton symport (periplasm) | Deoxyadenosine [periplasm] + H+ [periplasm] → Deoxyadenosine [cytosol] + H+ [cytosol] | several | - | k141_128_13 | -
DALAabcpp: D-alanine transport via ABC peptide transporter | D-Alanine [periplasm] + ATP [cytosol] + H2O [cytosol] → ADP [cytosol] + D-Alanine [cytosol] + H+ [cytosol] + Phosphate [cytosol] | several | - | - | -
DARBt2rpp: D-arabinose transport via proton symport (periplasm) | D Arabinose [periplasm] + H+ [periplasm] → D Arabinose [cytosol] + H+ [cytosol] | several | - | k141_128_1 | -
DCYTt2pp: Deoxycytidine transport in via proton symport (periplasm) | Deoxycytidine [periplasm] + H+ [periplasm] → Deoxycytidine [cytosol] + H+ [cytosol] | several | - | k141_128_13 | -
DURIt2pp: Deoxyuridine transport in via proton symport (periplasm) | Deoxyuridine [periplasm] + H+ [periplasm] → Deoxyuridine [cytosol] + H+ [cytosol] | several | - | k141_128_13 | -
DXYLUDtpp: 1-deoxy-d-xyluose transport | 1-deoxy-D-xylulose [periplasm] + H+ [periplasm] → 1-deoxy-D-xylulose [cytosol] + H+ [cytosol] | several | - | - | -
ETHAt2pp: Ethanolamine transport in via proton symport | Ethanolamine [periplasm] + H+ [periplasm] → Ethanolamine [cytosol] + H+ [cytosol] | several | - | k141_48_17 | -
FACOAL40t2pp: Fatty-acid--CoA ligase (butanoate transport via vectoral Co-A coupling) | ATP [cytosol] + Butyrate (n-C4:0) [periplasm] + CoA [cytosol] + H+ [periplasm] → AMP [cytosol] + Butanoyl-CoA [cytosol] + H+ [cytosol] + Diphosphate [cytosol] | several | - | k141_148_89 | -
FACOAL50It2pp: Fatty-acid--CoA ligase (isovalerate transport via vectoral Co-A coupling) | 3-Methylbutanoic acid [periplasm] + ATP [cytosol] + CoA [cytosol] + H+ [periplasm] → AMP [cytosol] + H+ [cytosol] + Isovaleryl-CoA [cytosol] + Diphosphate [cytosol] | several | - | k141_148_89 | -
FACOAL50t2pp: Fatty-acid--CoA ligase (pentanoate / valerate transport via vectoral Co-A coupling) | ATP [cytosol] + CoA [cytosol] + H+ [periplasm] + Pentanoate [periplasm] → AMP [cytosol] + H+ [cytosol] + Diphosphate [cytosol] + Pentanoyl-CoA [cytosol] | several | - | k141_148_89 or k141_64_166 or k141_87_37 | -
FBACabcpp: Ferribactin  ABC system  cytoplasm to periplasm | ATP [cytosol] + Ferribactin Pputida KT2440 specific [cytosol] + H2O [cytosol] → ADP [cytosol] + Ferribactin Pputida KT2440 specific [periplasm] + H+ [cytosol] + Phosphate [cytosol] | several | - | - | -
FE3Gabcpp: Iron (III) transport via ABC system (GTP) (periplasm) | Iron (Fe3+) [periplasm] + GTP [cytosol] + H2O [cytosol] → Iron (Fe3+) [cytosol] + GDP [cytosol] + H+ [cytosol] + Phosphate [cytosol] | several | - | k141_164_49 | -
FEENTER2tpp: Enterochelin transport2 via ABC system periplasm | ATP [cytosol] + Enterochelin [cytosol] + H2O [cytosol] → ADP [cytosol] + Enterochelin [periplasm] + H+ [cytosol] + Phosphate [cytosol] | several | - | k141_175_51 | -
FRUpts2pp: Fructose transport via PEP:Pyr PTS (f6p generating) (periplasm) | D-Fructose [periplasm] + Phosphoenolpyruvate [cytosol] → D-Fructose 6-phosphate [cytosol] + Pyruvate [cytosol] | several | - | k141_10_73 | -
FRUptspp: D-fructose transport via PEP:Pyr PTS (periplasm) | D-Fructose [periplasm] + Phosphoenolpyruvate [cytosol] → D-Fructose 1-phosphate [cytosol] + Pyruvate [cytosol] | several | - | k141_10_73 | -
FUCtpp: L-fucose transport via proton symport (periplasm) | L-Fucose [periplasm] + H+ [periplasm] → L-Fucose [cytosol] + H+ [cytosol] | several | - | k141_156_20 | -
FUMt2_3pp: Fumarate transport via proton symport (3 H) (periplasm) | Fumarate [periplasm] + 3 H+ [periplasm] → Fumarate [cytosol] + 3 H+ [cytosol] | several | - | k141_103_112 | -
GALCTt2rpp: D-galactarte transport via proton symport, reversible (periplasm) | D-Galactarate [periplasm] + H+ [periplasm] → D-Galactarate [cytosol] + H+ [cytosol] | several | - | k141_57_30 | -
GALTptspp: Galactitol transport via PEP:Pyr PTS (periplasm) | Galactitol [periplasm] + Phosphoenolpyruvate [cytosol] → Galactitol 1-phosphate [cytosol] + Pyruvate [cytosol] | several | - | k141_10_73 | -
GALabcpp: D-galactose transport via ABC system (periplasm) | ATP [cytosol] + D-Galactose [periplasm] + H2O [cytosol] → ADP [cytosol] + D-Galactose [cytosol] + H+ [cytosol] + Phosphate [cytosol] | several | 3.6.3.17 | k141_64_57 | -
GALt2pp: D-galactose transport in via proton symport (periplasm) | D-Galactose [periplasm] + H+ [periplasm] → D-Galactose [cytosol] + H+ [cytosol] | several | - | k141_128_1 | -
GLCURt2rpp: D-glucuronate transport via proton symport, reversible (periplasm) | D-Glucuronate [periplasm] + H+ [periplasm] → D-Glucuronate [cytosol] + H+ [cytosol] | several | - | k141_156_15 | -
GLCabcpp: D-glucose transport via ABC system (periplasm) | ATP [cytosol] + D-Glucose [periplasm] + H2O [cytosol] → ADP [cytosol] + D-Glucose [cytosol] + H+ [cytosol] + Phosphate [cytosol] | several | 3.6.3.17 | k141_64_57 | -
GLCptspp: D-glucose transport via PEP:Pyr PTS (periplasm) | D-Glucose [periplasm] + Phosphoenolpyruvate [cytosol] → D-Glucose 6-phosphate [cytosol] + Pyruvate [cytosol] | several | - | k141_10_73 | -
GLCt2pp: D-glucose transport in via proton symport (periplasm) | D-Glucose [periplasm] + H+ [periplasm] → D-Glucose [cytosol] + H+ [cytosol] | several | - | k141_128_1 or k141_149_113 | -
GLNabcpp: L-glutamine transport via ABC system (periplasm) | ATP [cytosol] + L-Glutamine [periplasm] + H2O [cytosol] → ADP [cytosol] + L-Glutamine [cytosol] + H+ [cytosol] + Phosphate [cytosol] | several | 3.6.3.21 | k141_103_118 or k141_103_140 or k141_159_101 | -
GLUABUTt7pp: 4-aminobutyrate/glutamate antiport (periplasm) | 4-Aminobutanoate [cytosol] + L-Glutamate [periplasm] ⇌ 4-Aminobutanoate [periplasm] + L-Glutamate [cytosol] | several | - | k141_57_92 | -
GLUabcpp: L-glutamate transport via ABC system (periplasm) | ATP [cytosol] + L-Glutamate [periplasm] + H2O [cytosol] → ADP [cytosol] + L-Glutamate [cytosol] + H+ [cytosol] + Phosphate [cytosol] | several | 3.6.3.21 | k141_10_21 or k141_20_9 or k141_40_210 or k141_64_90 or k141_65_110 | -
GLYCtpp: Glycerol transport via channel (periplasm) | Glycerol [cytosol] ⇌ Glycerol [periplasm] | several | - | none (spontaneous) | -
GTHRDabc2pp: Glutathione export via ABC system (cytoplasm to periplasm) | ATP [cytosol] + Reduced glutathione [cytosol] + H2O [cytosol] → ADP [cytosol] + Reduced glutathione [periplasm] + H+ [cytosol] + Phosphate [cytosol] | several | - | k141_175_50 or k141_57_15 | -
GUAt2pp: Guanine transport in via proton symport (periplasm) | Guanine [periplasm] + H+ [periplasm] → Guanine [cytosol] + H+ [cytosol] | several | - | k141_128_47 or k141_134_38 | -
GUAtpp: Guanine transport via diffusion (periplasm) | Guanine [periplasm] ⇌ Guanine [cytosol] | several | - | k141_128_47 | -
H2Otpp: H2O transport via diffusion (periplasm) | H2O [periplasm] ⇌ H2O [cytosol] | several | - | none (spontaneous) | -
H2tpp: Hydrogen transport diffusion (periplasm) | Hydrogen [periplasm] ⇌ Hydrogen [cytosol] | several | - | (k141_10_86 and k141_10_88 and k141_149_51) (can also be spontaneous) | -
HG2tppi: Mercury  Hg2  transport via diffusion  periplasm to cytoplasm | Mercury charged 2 [periplasm] → Mercury charged 2 [cytosol] | several | - | - | -
HISabcpp: L-histidine transport via ABC system (periplasm) | ATP [cytosol] + H2O [cytosol] + L-Histidine [periplasm] → ADP [cytosol] + H+ [cytosol] + L-Histidine [cytosol] + Phosphate [cytosol] | several | 3.6.3.21 | k141_104_49 or k141_31_14 or k141_65_110 | -
HKtpp: H+/K+ gastric/non-gastric P-ATPase and ABC ATPase (periplasm) | ATP [cytosol] + H2O [cytosol] + Potassium [periplasm] → ADP [cytosol] + H+ [periplasm] + Potassium [cytosol] + Phosphate [cytosol] | several | 3.6.3.10, 3.6.3.12 | k141_16_18 and k141_16_19 and k141_16_20 | -
HXANt2pp: Hypoxanthine transport in via proton symport (periplasm) | H+ [periplasm] + Hypoxanthine [periplasm] → H+ [cytosol] + Hypoxanthine [cytosol] | several | - | k141_134_38 | -
ILEabcpp: L-isoleucine transport via ABC system (periplasm) | ATP [cytosol] + H2O [cytosol] + L-Isoleucine [periplasm] → ADP [cytosol] + H+ [cytosol] + L-Isoleucine [cytosol] + Phosphate [cytosol] | several | - | k141_31_14 or k141_65_110 or (k141_29_1 and k141_31_14) | -
INDOLEt2pp: Indole transport via proton symport, irreversible (periplasm) | H+ [periplasm] + Indole [periplasm] → H+ [cytosol] + Indole [cytosol] | several | - | k141_113_23 or (k141_113_23 and k141_128_82) or (k141_113_23 and k141_134_54) or (k141_113_23 and k141_172_66) or (k141_113_23 and k141_128_82 and k141_134_54) | -
INOSTt4pp: Na+/myo-inositol symporter (periplasm) | Myo-Inositol [periplasm] + Sodium [periplasm] → Myo-Inositol [cytosol] + Sodium [cytosol] | several | - | k141_104_103 | -
LALALGLUtpp: L-alanyl-L-glutamate transport in via proton symport (periplasm) | L-alanine-L-glutamate [periplasm] + H+ [periplasm] → L-alanine-L-glutamate [cytosol] + H+ [cytosol] | several | - | - | -
LEUabcpp: L-leucine transport via ABC system (periplasm) | ATP [cytosol] + H2O [cytosol] + L-Leucine [periplasm] → ADP [cytosol] + H+ [cytosol] + L-Leucine [cytosol] + Phosphate [cytosol] | several | - | k141_31_14 or k141_65_110 or (k141_29_1 and k141_31_14) | -
LYXt2pp: L-Lyxose transport via proton symport (periplasm) | H+ [periplasm] + L-Lyxose [periplasm] → H+ [cytosol] + L-Lyxose [cytosol] | several | - | k141_163_23 | -
MALTHXabcpp: Maltohexaose transport via ABC system (periplasm) | ATP [cytosol] + H2O [cytosol] + Maltohexaose [periplasm] → ADP [cytosol] + H+ [cytosol] + Maltohexaose [cytosol] + Phosphate [cytosol] | several | - | k141_103_89 | -
MALTabcpp: Maltose transport via ABC system (periplasm) | ATP [cytosol] + H2O [cytosol] + Maltose [periplasm] → ADP [cytosol] + H+ [cytosol] + Maltose [cytosol] + Phosphate [cytosol] | several | 3.6.3.19 | k141_103_89 | -